One subsystem of blankName (saracardoso/Metabolic_Models), a genome-scale metabolic model of Homo sapiens: 4034 reactions and 586 genes (part 1 of 21).

reaction | equation | compartment | EC | gene rule | PMID
MAR07294 | glucosyl-(alpha-D-mannosyl)6-beta-D-mannosyl-diacetylchitobiosyl-L-asparagine (protein) [endoplasmic reticulum] -> glucosyl-(alpha-D-mannosyl)6-beta-D-mannosyl-diacetylchitobiosyl-L-asparagine (protein) [Golgi apparatus] | several | - | - | -
MAR07295 | (alpha-D-Glucosyl)3-(alpha-D-mannosyl)8-beta-D-mannosyl-diacetylchitobiosyl-L-asparagine (protein) [endoplasmic reticulum] -> (alpha-D-Glucosyl)3-(alpha-D-mannosyl)8-beta-D-mannosyl-diacetylchitobiosyl-L-asparagine (protein) [Golgi apparatus] | several | - | - | - Closed in the default model.
MAR07296 | (alpha-D-Glucosyl)2-(alpha-D-mannosyl)8-beta-D-mannosyl-diacetylchitobiosyl-L-asparagine (protein) [endoplasmic reticulum] -> (alpha-D-Glucosyl)2-(alpha-D-mannosyl)8-beta-D-mannosyl-diacetylchitobiosyl-L-asparagine (protein) [Golgi apparatus] | several | - | - | - Closed in the default model.
MAR07297 | (alpha-D-Glucosyl)-(alpha-D-mannosyl)8-beta-D-mannosyl-diacetylchitobiosyl-L-asparagine (protein) [endoplasmic reticulum] -> (alpha-D-Glucosyl)-(alpha-D-mannosyl)8-beta-D-mannosyl-diacetylchitobiosyl-L-asparagine (protein) [Golgi apparatus] | several | - | - | - Closed in the default model.
MAR07298 | glucosyl-(alpha-D-mannosyl)7-beta-D-mannosyl-diacetylchitobiosyl-L-asparagine, isoform B (protein) [endoplasmic reticulum] -> glucosyl-(alpha-D-mannosyl)7-beta-D-mannosyl-diacetylchitobiosyl-L-asparagine, isoform B (protein) [Golgi apparatus] | several | - | - | -
MAR07299 | glucosyl-(alpha-D-mannosyl)7-beta-D-mannosyl-diacetylchitobiosyl-L-asparagine, isoform C (protein) [endoplasmic reticulum] -> glucosyl-(alpha-D-mannosyl)7-beta-D-mannosyl-diacetylchitobiosyl-L-asparagine, isoform C (protein) [Golgi apparatus] | several | - | - | - Closed in the default model.
MAR07300 | (alpha-D-mannosyl)7-beta-D-mannosyl-diacetylchitobiosyl-L-asparagine, isoform B (protein) [endoplasmic reticulum] -> (alpha-D-mannosyl)7-beta-D-mannosyl-diacetylchitobiosyl-L-asparagine, isoform B (protein) [Golgi apparatus] | several | - | - | -
MAR02514 | (4Z,7Z,10Z,13Z,16Z,19Z)-docosahexaenoyl-CoA [cytosol] <-> (4Z,7Z,10Z,13Z,16Z,19Z)-docosahexaenoyl-CoA [peroxisome] | several | - | - | -
MAR02412 | (4Z,7Z,10Z,13Z,16Z)-docosapentaenoyl-CoA [cytosol] <-> (4Z,7Z,10Z,13Z,16Z)-docosapentaenoyl-CoA [peroxisome] | several | - | - | -
MAR03106 | acetyl-CoA [cytosol] <-> acetyl-CoA [peroxisome] | several | - | - | -
MAR03481 | phytanoyl-CoA [cytosol] <-> phytanoyl-CoA [peroxisome] | several | - | SCP2 | -
MAR03517 | 4(R),8-dimethyl-nonanoyl-CoA [cytosol] <-> 4(R),8-dimethyl-nonanoyl-CoA [peroxisome] | several | - | - | -
MAR01619 | 3alpha,7alpha,12alpha-trihydroxy-5beta-cholestanate [cytosol] -> 3alpha,7alpha,12alpha-trihydroxy-5beta-cholestanate [endoplasmic reticulum] | several | 6.2.1.7 | SLC27A5 or SLC27A2 | 12543708 Closed in the default model.
MAR01620 | 3alpha,7alpha,12alpha-trihydroxy-5beta-cholestanate [cytosol] -> 3alpha,7alpha,12alpha-trihydroxy-5beta-cholestanate [mitochondria] | several | 6.2.1.7 | SLC27A5 or SLC27A2 | 12543708 Closed in the default model.
Lipid, Flip-Flop Intracellular Transport | 3alpha,7alpha,12alpha-trihydroxy-5beta-cholestanate [mitochondria] -> 3alpha,7alpha,12alpha-trihydroxy-5beta-cholestanate [peroxisome] | several | 2.3.1.21 | - | 12840657 Closed in the default model.
MAR01622 | 3alpha,7alpha,12alpha-trihydroxy-5beta-cholestanate [cytosol] + ATP [cytosol] + H2O [cytosol] -> 3alpha,7alpha,12alpha-trihydroxy-5beta-cholestanate [peroxisome] + ADP [cytosol] + H+ [cytosol] + Pi [cytosol] | several | - | ABCD3 | 17173541 Closed in the default model.
MAR01623 | 3alpha,7alpha,12alpha-trihydroxy-5beta-cholestanate [cytosol] -> 3alpha,7alpha,12alpha-trihydroxy-5beta-cholestanate [peroxisome] | several | - | - | - Closed in the default model.
MAR01629 | 25(R)THCA-CoA [cytosol] <-> 25(R)THCA-CoA [peroxisome] | several | 1.14.13.95 | CYP8B1 | 12543708
MAR01630 | 25(R)THCA-CoA [cytosol] <-> 25(R)THCA-CoA [mitochondria] | several | 1.14.13.95 | CYP8B1 | 12543708
MAR01631 | 25(R)THCA-CoA [cytosol] -> 25(R)THCA-CoA [endoplasmic reticulum] | several | 1.14.13.95 | CYP8B1 | 12543708 Closed in the default model.
Postulated Transport Reaction | 25(R)THCA-CoA [endoplasmic reticulum] + ATP [endoplasmic reticulum] + H2O [endoplasmic reticulum] -> 25(R)THCA-CoA [peroxisome] + ADP [endoplasmic reticulum] + H+ [endoplasmic reticulum] + Pi [endoplasmic reticulum] | several | - | - | 12543708, 17034878 Closed in the default model.
MAR01665 | cholate [peroxisome] -> cholate [cytosol] | several | 6.2.1.7 | SLC27A5 or SLC27A2 | 12543708 Closed in the default model.
MAR01850 | cholate [cytosol] <-> cholate [endoplasmic reticulum] | several | - | - | 15975683
MAR08658 | ATP [cytosol] + cholate [cytosol] + H2O [cytosol] -> ADP [cytosol] + cholate [extracellular] + H+ [cytosol] + Pi [cytosol] | several | - | ABCB11 or ABCC3 | - Closed in the default model.
MAR08659 | cholate [extracellular] + HCO3- [cytosol] -> cholate [cytosol] + HCO3- [extracellular] | several | - | SLCO1A2 or SLCO1B3 or SLCO1B1 | - Closed in the default model.
MAR06060 | GSH [cytosol] + HCO3- [cytosol] + lithocholate [extracellular] <-> GSH [extracellular] + HCO3- [extracellular] + lithocholate [cytosol] | several | - | SLCO1A2 and SLCO1B3 | 11076394, 11076396, 14579113
MAR06061 | GSH [cytosol] + HCO3- [cytosol] + taurolithocholate [extracellular] <-> GSH [extracellular] + HCO3- [extracellular] + taurolithocholate [cytosol] | several | - | SLCO1A2 and SLCO1B3 | 11076394, 11076396, 14579113
MAR06063 | GSH [cytosol] + HCO3- [cytosol] + ursodeoxycholate [extracellular] <-> GSH [extracellular] + HCO3- [extracellular] + ursodeoxycholate [cytosol] | several | - | SLCO1A2 and SLCO1B3 | 11076394, 11076396, 14579113
MAR06064 | GSH [cytosol] + HCO3- [cytosol] + tauroursodeoxycholate [extracellular] <-> GSH [extracellular] + HCO3- [extracellular] + tauroursodeoxycholate [cytosol] | several | - | SLCO1A2 and SLCO1B3 | 11076394, 11076396, 14579113
MAR06065 | glycoursodeoxycholate [extracellular] + GSH [cytosol] + HCO3- [cytosol] <-> glycoursodeoxycholate [cytosol] + GSH [extracellular] + HCO3- [extracellular] | several | - | SLCO1A2 and SLCO1B3 | 11076394, 11076396, 14579113
MAR06066 | GSH [cytosol] + HCO3- [cytosol] + sulfoglycolithocholate [extracellular] <-> GSH [extracellular] + HCO3- [extracellular] + sulfoglycolithocholate [cytosol] | several | - | SLCO1A2 and SLCO1B3 | 11076394, 11076396, 14579113
MAR06095 | bilirubin [extracellular] + GSH [cytosol] + HCO3- [cytosol] <-> bilirubin [cytosol] + GSH [extracellular] + HCO3- [extracellular] | several | - | SLCO1A2 and SLCO1B3 | 11076394, 11076396, 14579113
MAR04765 | bilirubin [cytosol] <-> bilirubin [endoplasmic reticulum] | several | - | - | 12883891, 12856180, 11023036, 1554704, 18021224, 4553030, 793184, 8725559, 8781017, 12739169
MAR05004 | bilirubin [cytosol] + Na+ [cytosol] -> bilirubin [endoplasmic reticulum] + Na+ [endoplasmic reticulum] | several | - | CP | 11023036, 1554704, 18021224, 4553030, 8725559 Closed in the default model.
MAR06097 | GSH [cytosol] + HCO3- [cytosol] + thyroxine [extracellular] <-> GSH [extracellular] + HCO3- [extracellular] + thyroxine [cytosol] | several | - | SLCO1A2 and SLCO1B3 | 11076394, 11076396, 14579113
MAR06099 | GSH [cytosol] + HCO3- [cytosol] + triiodothyronine [extracellular] <-> GSH [extracellular] + HCO3- [extracellular] + triiodothyronine [cytosol] | several | - | SLCO1A2 and SLCO1B3 | 11076394, 11076396, 14579113
MAR06102 | GSH [cytosol] + HCO3- [cytosol] + prostaglandin E2 [extracellular] <-> GSH [extracellular] + HCO3- [extracellular] + prostaglandin E2 [cytosol] | several | - | SLCO1A2 and SLCO1B3 | 11076394, 11076396, 14579113
MAR06103 | GSH [cytosol] + HCO3- [cytosol] + leukotriene C4 [extracellular] <-> GSH [extracellular] + HCO3- [extracellular] + leukotriene C4 [cytosol] | several | - | SLCO1B1 | 11076394, 11076396, 14579113
MAR06219 | GSH [cytosol] + HCO3- [cytosol] + LTD4 [extracellular] <-> GSH [extracellular] + HCO3- [extracellular] + LTD4 [cytosol] | several | - | SLCO2A1 | 11076394, 11076396, 14579113
MAR06220 | 20-hydroxy-arachidonate [cytosol] + GSH [extracellular] + HCO3- [extracellular] -> 20-hydroxy-arachidonate [extracellular] + GSH [cytosol] + HCO3- [cytosol] | several | - | SLCO2A1 | 11076394, 11076396, 14579113 Closed in the default model.
MAR08771 | ATP [cytosol] + GSH [cytosol] + H2O [cytosol] -> ADP [cytosol] + GSH [mitochondria] + H+ [cytosol] + Pi [cytosol] | several | - | - | - Closed in the default model.
MAR06391 | AKG [cytosol] + GSH [mitochondria] -> AKG [mitochondria] + GSH [cytosol] | several | - | SLC25A11 | 15845418 Closed in the default model.
MAR08022 | AKG [cytosol] + L-2-aminoadipate [mitochondria] <-> AKG [mitochondria] + L-2-aminoadipate [cytosol] | several | - | SLC25A21 | -
MAR04237 | 2-oxoadipate [cytosol] + AKG [mitochondria] <-> 2-oxoadipate [mitochondria] + AKG [cytosol] | several | - | SLC25A21 | 14598172
MAR06014 | AKG [cytosol] + pyruvate [extracellular] -> AKG [extracellular] + pyruvate [cytosol] | several | - | SLC16A8 or SLC16A6 or SLC16A7 or SLC16A3 or SLC16A1 or SLC16A4 or SLC16A5 | 12739169 Closed in the default model.
MAR04933 | AKG [extracellular] + Na+ [extracellular] -> AKG [cytosol] + Na+ [cytosol] | several | - | SLC25A19 | 11287335, 11327718 Closed in the default model.
MAR06022 | acetate [extracellular] + AKG [cytosol] -> acetate [cytosol] + AKG [extracellular] | several | - | SLC16A8 or SLC16A6 or SLC16A7 or SLC16A3 or SLC16A1 or SLC16A4 or SLC16A5 | 12739169 Closed in the default model.
MAR06001 | acetate [cytosol] + acetoacetate [extracellular] -> acetate [extracellular] + acetoacetate [cytosol] | several | - | SLC16A8 or SLC16A6 or SLC16A7 or SLC16A3 or SLC16A1 or SLC16A4 or SLC16A5 | 12739169 Closed in the default model.
MAR04934 | acetate [extracellular] + Na+ [extracellular] -> acetate [cytosol] + Na+ [cytosol] | several | - | - | 12107270, 12739169, 12829793, 17245649, 18375207, 8476015, 8557697, 9786900 Closed in the default model.
MAR06015 | acetate [cytosol] + pyruvate [extracellular] -> acetate [extracellular] + pyruvate [cytosol] | several | - | SLC16A8 or SLC16A6 or SLC16A7 or SLC16A3 or SLC16A1 or SLC16A4 or SLC16A5 | 12739169 Closed in the default model.
MAR04935 | acetate [extracellular] + H+ [extracellular] -> acetate [cytosol] + H+ [cytosol] | several | - | SLC16A8 or SLC16A6 or SLC16A7 or SLC16A3 or SLC16A1 or SLC16A4 or SLC16A5 | 12107270, 12739169, 12829793, 17173541, 17245649, 18305372, 18375207, 8476015, 8557697, 9651205, 9786900 Closed in the default model.
MAR06031 | acetate [cytosol] + formate [extracellular] -> acetate [extracellular] + formate [cytosol] | several | - | SLC16A8 or SLC16A6 or SLC16A7 or SLC16A3 or SLC16A1 or SLC16A4 or SLC16A5 | 12739169 Closed in the default model.
MAR06008 | 2-hydroxybutyrate [cytosol] + acetate [extracellular] -> 2-hydroxybutyrate [extracellular] + acetate [cytosol] | several | - | SLC16A8 or SLC16A6 or SLC16A7 or SLC16A3 or SLC16A1 or SLC16A4 or SLC16A5 | 12739169 Closed in the default model.
MAR06006 | 2-hydroxybutyrate [cytosol] + acetoacetate [extracellular] <-> 2-hydroxybutyrate [extracellular] + acetoacetate [cytosol] | several | - | SLC16A8 or SLC16A6 or SLC16A7 or SLC16A3 or SLC16A1 or SLC16A4 or SLC16A5 | 12739169
MAR06054 | (R)-3-hydroxybutanoate [cytosol] + 2-hydroxybutyrate [extracellular] -> (R)-3-hydroxybutanoate [extracellular] + 2-hydroxybutyrate [cytosol] | several | - | SLC16A8 or SLC16A6 or SLC16A7 or SLC16A3 or SLC16A1 or SLC16A4 or SLC16A5 | 12739169 Closed in the default model.
MAR05018 | (R)-3-hydroxybutanoate [extracellular] + H+ [extracellular] -> (R)-3-hydroxybutanoate [cytosol] + H+ [cytosol] | several | - | SLC16A8 or SLC16A6 or SLC16A7 or SLC16A3 or SLC16A1 or SLC16A4 or SLC16A5 | 12739169, 18305372 Closed in the default model.
MAR06021 | (R)-3-hydroxybutanoate [cytosol] + pyruvate [extracellular] -> (R)-3-hydroxybutanoate [extracellular] + pyruvate [cytosol] | several | - | SLC16A8 or SLC16A6 or SLC16A7 or SLC16A3 or SLC16A1 or SLC16A4 or SLC16A5 | 12739169 Closed in the default model.
MAR06052 | (R)-3-hydroxybutanoate [cytosol] + butyrate [extracellular] <-> (R)-3-hydroxybutanoate [extracellular] + butyrate [cytosol] | several | - | SLC16A8 or SLC16A6 or SLC16A7 or SLC16A3 or SLC16A1 or SLC16A4 or SLC16A5 | 12739169
MAR06019 | butyrate [cytosol] + pyruvate [extracellular] -> butyrate [extracellular] + pyruvate [cytosol] | several | - | SLC16A8 or SLC16A6 or SLC16A7 or SLC16A3 or SLC16A1 or SLC16A4 or SLC16A5 | 12739169 Closed in the default model.
MAR00155 | butyrate [extracellular] -> butyrate [cytosol] | several | - | SLC27A6 or FABP3 or SLC27A1 or CD36 or SLC27A3 or FABP2 or FABP1 or FABP7 or FABP5 or SLC27A4 or FABP6 or FABP4 or FABP12 or FABP9 | - Closed in the default model.
MAR06034 | acetate [cytosol] + butyrate [extracellular] <-> acetate [extracellular] + butyrate [cytosol] | several | - | SLC16A8 or SLC16A6 or SLC16A7 or SLC16A3 or SLC16A1 or SLC16A4 or SLC16A5 | 12739169
MAR06033 | acetate [extracellular] + L-lactate [cytosol] -> acetate [cytosol] + L-lactate [extracellular] | several | - | SLC16A8 or SLC16A6 or SLC16A7 or SLC16A3 or SLC16A1 or SLC16A4 or SLC16A5 | 12739169 Closed in the default model.
MAR06032 | acetate [cytosol] + propanoate [extracellular] -> acetate [extracellular] + propanoate [cytosol] | several | - | SLC16A8 or SLC16A6 or SLC16A7 or SLC16A3 or SLC16A1 or SLC16A4 or SLC16A5 | 12739169 Closed in the default model.
MAR06036 | (R)-3-hydroxybutanoate [cytosol] + acetate [extracellular] -> (R)-3-hydroxybutanoate [extracellular] + acetate [cytosol] | several | - | SLC16A8 or SLC16A6 or SLC16A7 or SLC16A3 or SLC16A1 or SLC16A4 or SLC16A5 | 12739169 Closed in the default model.
MAR06035 | acetate [cytosol] + retinoate [extracellular] -> acetate [extracellular] + retinoate [cytosol] | several | - | SLC16A8 or SLC16A6 or SLC16A7 or SLC16A3 or SLC16A1 or SLC16A4 or SLC16A5 | 12739169 Closed in the default model.
MAR06040 | formate [cytosol] + retinoate [extracellular] <-> formate [extracellular] + retinoate [cytosol] | several | - | SLC16A8 or SLC16A6 or SLC16A7 or SLC16A3 or SLC16A1 or SLC16A4 or SLC16A5 | 12739169
MAR06002 | acetoacetate [cytosol] + formate [extracellular] -> acetoacetate [extracellular] + formate [cytosol] | several | - | SLC16A8 or SLC16A6 or SLC16A7 or SLC16A3 or SLC16A1 or SLC16A4 or SLC16A5 | 12739169 Closed in the default model.
MAR04976 | acetoacetate [extracellular] + H+ [extracellular] -> acetoacetate [cytosol] + H+ [cytosol] | several | - | SLC16A8 or SLC16A6 or SLC16A7 or SLC16A3 or SLC16A1 or SLC16A4 or SLC16A5 | 12107270, 12739169, 12829793, 17173541, 17245649, 18305372, 18375207, 8476015, 8557697, 9786900 Closed in the default model.
MAR06000 | acetoacetate [cytosol] + pyruvate [extracellular] <-> acetoacetate [extracellular] + pyruvate [cytosol] | several | - | SLC16A8 or SLC16A6 or SLC16A7 or SLC16A3 or SLC16A1 or SLC16A4 or SLC16A5 | 12739169
MAR06003 | acetoacetate [cytosol] + propanoate [extracellular] <-> acetoacetate [extracellular] + propanoate [cytosol] | several | - | SLC16A8 or SLC16A6 or SLC16A7 or SLC16A3 or SLC16A1 or SLC16A4 or SLC16A5 | 12739169
MAR06004 | acetoacetate [extracellular] + L-lactate [cytosol] -> acetoacetate [cytosol] + L-lactate [extracellular] | several | - | SLC16A8 or SLC16A6 or SLC16A7 or SLC16A3 or SLC16A1 or SLC16A4 or SLC16A5 | 12739169 Closed in the default model.
MAR06005 | acetoacetate [cytosol] + retinoate [extracellular] -> acetoacetate [extracellular] + retinoate [cytosol] | several | - | SLC16A8 or SLC16A6 or SLC16A7 or SLC16A3 or SLC16A1 or SLC16A4 or SLC16A5 | 12739169 Closed in the default model.
MAR06025 | acetoacetate [extracellular] + AKG [cytosol] -> acetoacetate [cytosol] + AKG [extracellular] | several | - | SLC16A8 or SLC16A6 or SLC16A7 or SLC16A3 or SLC16A1 or SLC16A4 or SLC16A5 | 12739169 Closed in the default model.
MAR06046 | acetoacetate [cytosol] + butyrate [extracellular] -> acetoacetate [extracellular] + butyrate [cytosol] | several | - | SLC16A8 or SLC16A6 or SLC16A7 or SLC16A3 or SLC16A1 or SLC16A4 or SLC16A5 | 12739169 Closed in the default model.
MAR06047 | (R)-3-hydroxybutanoate [cytosol] + acetoacetate [extracellular] -> (R)-3-hydroxybutanoate [extracellular] + acetoacetate [cytosol] | several | - | SLC16A8 or SLC16A6 or SLC16A7 or SLC16A3 or SLC16A1 or SLC16A4 or SLC16A5 | 12739169 Closed in the default model.
MAR04977 | acetoacetate [cytosol] + H+ [cytosol] -> acetoacetate [mitochondria] + H+ [mitochondria] | several | - | SLC16A1 | 12739169, 18305372
MAR05426 | acetoacetate [cytosol] + pyruvate [mitochondria] -> acetoacetate [mitochondria] + pyruvate [cytosol] | several | - | - | - Closed in the default model.
MAR06016 | formate [cytosol] + pyruvate [extracellular] <-> formate [extracellular] + pyruvate [cytosol] | several | - | SLC16A8 or SLC16A6 or SLC16A7 or SLC16A3 or SLC16A1 or SLC16A4 or SLC16A5 | 12739169
MAR06009 | 2-hydroxybutyrate [cytosol] + formate [extracellular] -> 2-hydroxybutyrate [extracellular] + formate [cytosol] | several | - | SLC16A8 or SLC16A6 or SLC16A7 or SLC16A3 or SLC16A1 or SLC16A4 or SLC16A5 | 12739169 Closed in the default model.
MAR08075 | 2-hydroxybutyrate [extracellular] + H+ [extracellular] -> 2-hydroxybutyrate [cytosol] + H+ [cytosol] | several | - | SLC16A7 or SLC16A3 or SLC16A1 | - Closed in the default model.
MAR06007 | 2-hydroxybutyrate [cytosol] + pyruvate [extracellular] -> 2-hydroxybutyrate [extracellular] + pyruvate [cytosol] | several | - | SLC16A8 or SLC16A6 or SLC16A7 or SLC16A3 or SLC16A1 or SLC16A4 or SLC16A5 | 12739169 Closed in the default model.
MAR06020 | pyruvate [cytosol] + retinoate [extracellular] -> pyruvate [extracellular] + retinoate [cytosol] | several | - | SLC16A8 or SLC16A6 or SLC16A7 or SLC16A3 or SLC16A1 or SLC16A4 or SLC16A5 | 12739169 Closed in the default model.
MAR04928 | H+ [extracellular] + pyruvate [extracellular] -> H+ [cytosol] + pyruvate [cytosol] | several | - | SLC16A8 or SLC16A6 or SLC16A7 or SLC16A3 or SLC16A1 or SLC16A4 or SLC16A5 | 12739169, 18305372 Closed in the default model.
MAR04926 | H+ [cytosol] + pyruvate [cytosol] -> H+ [mitochondria] + pyruvate [mitochondria] | several | - | MPC1 or MPC2 or MPC1L | 12739169, 18305372 Closed in the default model.
MAR04930 | H+ [cytosol] + pyruvate [cytosol] <-> H+ [peroxisome] + pyruvate [peroxisome] | several | - | SLC16A8 or SLC16A6 or SLC16A7 or SLC16A3 or SLC16A1 or SLC16A4 or SLC16A5 | 12739169, 18305372
MAR06017 | propanoate [cytosol] + pyruvate [extracellular] -> propanoate [extracellular] + pyruvate [cytosol] | several | - | SLC16A8 or SLC16A6 or SLC16A7 or SLC16A3 or SLC16A1 or SLC16A4 or SLC16A5 | 12739169 Closed in the default model.
MAR06010 | 2-hydroxybutyrate [cytosol] + propanoate [extracellular] -> 2-hydroxybutyrate [extracellular] + propanoate [cytosol] | several | - | SLC16A8 or SLC16A6 or SLC16A7 or SLC16A3 or SLC16A1 or SLC16A4 or SLC16A5 | 12739169 Closed in the default model.
MAR06044 | propanoate [cytosol] + retinoate [extracellular] -> propanoate [extracellular] + retinoate [cytosol] | several | - | SLC16A8 or SLC16A6 or SLC16A7 or SLC16A3 or SLC16A1 or SLC16A4 or SLC16A5 | 12739169 Closed in the default model.
MAR06024 | AKG [cytosol] + propanoate [extracellular] -> AKG [extracellular] + propanoate [cytosol] | several | - | SLC16A8 or SLC16A6 or SLC16A7 or SLC16A3 or SLC16A1 or SLC16A4 or SLC16A5 | 12739169 Closed in the default model.
MAR05992 | AKG [extracellular] + 3 Na+ [extracellular] -> AKG [cytosol] + 3 Na+ [cytosol] | several | - | SLC13A3 | 12739168, 12915942 Closed in the default model.
MAR06023 | AKG [cytosol] + formate [extracellular] <-> AKG [extracellular] + formate [cytosol] | several | - | SLC16A8 or SLC16A6 or SLC16A7 or SLC16A3 or SLC16A1 or SLC16A4 or SLC16A5 | 12739169
MAR06029 | (R)-3-hydroxybutanoate [cytosol] + AKG [extracellular] -> (R)-3-hydroxybutanoate [extracellular] + AKG [cytosol] | several | - | SLC16A8 or SLC16A6 or SLC16A7 or SLC16A3 or SLC16A1 or SLC16A4 or SLC16A5 | 12739169 Closed in the default model.
MAR06026 | AKG [cytosol] + L-lactate [extracellular] -> AKG [extracellular] + L-lactate [cytosol] | several | - | SLC16A8 or SLC16A6 or SLC16A7 or SLC16A3 or SLC16A1 or SLC16A4 or SLC16A5 | 12739169 Closed in the default model.
MAR06030 | 2-hydroxybutyrate [cytosol] + AKG [extracellular] -> 2-hydroxybutyrate [extracellular] + AKG [cytosol] | several | - | SLC16A8 or SLC16A6 or SLC16A7 or SLC16A3 or SLC16A1 or SLC16A4 or SLC16A5 | 12739169 Closed in the default model.
MAR06027 | AKG [cytosol] + butyrate [extracellular] -> AKG [extracellular] + butyrate [cytosol] | several | - | SLC16A8 or SLC16A6 or SLC16A7 or SLC16A3 or SLC16A1 or SLC16A4 or SLC16A5 | 12739169 Closed in the default model.
Transport of Kynurenic Acid | AKG [cytosol] + 4-hydroxy-2-quinolinecarboxylic acid [extracellular] <-> 4-hydroxy-2-quinolinecarboxylic acid [cytosol] + AKG [extracellular] | several | - | SLC22A8 or SLC22A6 | -
Transport of 2-Oxoadipate by Alpha-Ketoglutarate Antiport | 2-oxoadipate [cytosol] + AKG [extracellular] <-> AKG [cytosol] + 2-oxoadipate [extracellular] | several | 3.1.1.4 | - | -
MAR06028 | AKG [cytosol] + retinoate [extracellular] -> AKG [extracellular] + retinoate [cytosol] | several | - | SLC16A8 or SLC16A6 or SLC16A7 or SLC16A3 or SLC16A1 or SLC16A4 or SLC16A5 | 12739169 Closed in the default model.
Transport of Homovanillate by Oat3 | AKG [extracellular] + homovanillate [cytosol] <-> AKG [cytosol] + homovanillate [extracellular] | several | - | SLC22A8 | 11967025, 12679720, 21865262
MAR09623 | AKG [cytosol] + dehydroepiandrosterone sulfate [extracellular] -> AKG [extracellular] + dehydroepiandrosterone sulfate [cytosol] | several | - | SLC22A7 or SLC22A11 | - Closed in the default model.
Transport of 3-Hydroxy-Glutarate, Extracellular, Antiport | AKG [extracellular] + 3-Hydroxy-Glutarate [cytosol] <-> AKG [cytosol] + 3-Hydroxy-Glutarate [extracellular] | several | - | SLC22A8 | -
MAR09624 | AKG [cytosol] + estrone 3-sulfate [extracellular] -> AKG [extracellular] + estrone 3-sulfate [cytosol] | several | - | SLC22A7 or SLC22A11 | - Closed in the default model.
Transport of 2-Hydroxy-Glutarate, Extracellular, Antiport | AKG [extracellular] + 2-Hydroxy-Glutarate [cytosol] -> AKG [cytosol] + 2-Hydroxy-Glutarate [extracellular] | several | - | SLC22A8 | - Closed in the default model.
MAR04851 | AKG [cytosol] + succinate [mitochondria] -> AKG [mitochondria] + succinate [cytosol] | several | - | SLC25A10 | 14598172, 17173541, 18406340, 10585886, 4424886, 4441366, 5099217, 8329439 Closed in the default model.
MAR06286 | AKG [mitochondria] + citrate [cytosol] + H+ [cytosol] -> AKG [cytosol] + citrate [mitochondria] + H+ [mitochondria] | several | - | SLC25A1 | 14598172 Closed in the default model.
MAR04852 | AKG [cytosol] + malate [mitochondria] -> AKG [mitochondria] + malate [cytosol] | several | - | SLC25A11 | 14598172, 17173541, 18406340, 10585886, 4424886, 4441366, 5099217, 8329439 Closed in the default model.
MAR06289 | AKG [mitochondria] + H+ [cytosol] + isocitrate [cytosol] -> AKG [cytosol] + H+ [mitochondria] + isocitrate [mitochondria] | several | - | SLC25A1 | 14598172 Closed in the default model.
MAR06330 | AKG [cytosol] + Pi [mitochondria] -> AKG [mitochondria] + Pi [cytosol] | several | - | SLC25A10 | 14598172, 10585886, 4424886, 4441366, 5099217, 8329439 Closed in the default model.
MAR06293 | AKG [mitochondria] + cis-aconitate [cytosol] + H+ [cytosol] -> AKG [cytosol] + cis-aconitate [mitochondria] + H+ [mitochondria] | several | - | SLC25A1 | 14598172 Closed in the default model.
MAR00713 | AKG [cytosol] + isocitrate [peroxisome] -> AKG [peroxisome] + isocitrate [cytosol] | several | - | HIF1A | 16919238, 14598172, 18406340, 8132483, 16919238, 17173541
MAR06290 | H+ [cytosol] + isocitrate [cytosol] + succinate [mitochondria] -> H+ [mitochondria] + isocitrate [mitochondria] + succinate [cytosol] | several | - | SLC25A1 | 14598172 Closed in the default model.
MAR04972 | citrate [cytosol] + isocitrate [mitochondria] -> citrate [mitochondria] + isocitrate [cytosol] | several | - | SLC25A1 | 14598172 Closed in the default model.
MAR04964 | citrate [mitochondria] + H+ [mitochondria] + malate [cytosol] -> citrate [cytosol] + H+ [cytosol] + malate [mitochondria] | several | - | SLC25A1 | 14598172, 18406340, 8132483, 16919238, 17173541 Closed in the default model.
MAR06287 | citrate [cytosol] + H+ [cytosol] + succinate [mitochondria] -> citrate [mitochondria] + H+ [mitochondria] + succinate [cytosol] | several | - | SLC25A1 | 14598172 Closed in the default model.
MAR04971 | citrate [mitochondria] + PEP [cytosol] -> citrate [cytosol] + PEP [mitochondria] | several | - | SLC25A1 | 14598172 Closed in the default model.
MAR06288 | citrate [cytosol] + H+ [cytosol] + oxalate [mitochondria] -> citrate [mitochondria] + H+ [mitochondria] + oxalate [cytosol] | several | - | SLC25A1 | 14598172 Closed in the default model.
MAR04957 | citrate [mitochondria] -> citrate [cytosol] | several | - | - | - Closed in the default model.
Citrate Transport, Mitochondrial | citrate [cytosol] + malate [mitochondria] -> citrate [mitochondria] + malate [cytosol] | several | 4.2.1.56 | SLC25A1 | 14598172 Closed in the default model.
MAR06276 | cis-aconitate [cytosol] + citrate [mitochondria] -> cis-aconitate [mitochondria] + citrate [cytosol] | several | - | SLC25A1 | 14598172 Closed in the default model.
MAR06298 | cis-aconitate [mitochondria] + PEP [cytosol] -> cis-aconitate [cytosol] + PEP [mitochondria] | several | - | SLC25A1 | 14598172 Closed in the default model.
MAR06277 | cis-aconitate [cytosol] + isocitrate [mitochondria] -> cis-aconitate [mitochondria] + isocitrate [cytosol] | several | - | SLC25A1 | 14598172 Closed in the default model.
Mitochondrial Carrier (Mc) Tcdb:2.A.29.7.2 | AKG [cytosol] + cis-aconitate [mitochondria] -> AKG [mitochondria] + cis-aconitate [cytosol] | several | - | SLC25A1 | 14598172, 16919238, 17173541, 18406340, 8132483 Closed in the default model.
Mitochondrial Carrier (Mc) Tcdb:2.A.29.7.2 | AKG [cytosol] + citrate [mitochondria] <-> AKG [mitochondria] + citrate [cytosol] | several | - | SLC25A1 | 14598172, 16919238, 17173541, 18406340, 8132483
Mitochondrial Carrier (Mc) Tcdb:2.A.29.7.2 | citrate [cytosol] + succinate [mitochondria] <-> citrate [mitochondria] + succinate [cytosol] | several | - | SLC25A1 | 14598172, 16919238, 17173541, 18406340, 8132483
Mitochondrial Carrier (Mc) Tcdb:2.A.29.7.2 | citrate [mitochondria] + oxalate [cytosol] -> citrate [cytosol] + oxalate [mitochondria] | several | - | SLC25A1 | 14598172, 16919238, 17173541, 18406340, 8132483 Closed in the default model.
MAR06292 | H+ [cytosol] + isocitrate [cytosol] + oxalate [mitochondria] -> H+ [mitochondria] + isocitrate [mitochondria] + oxalate [cytosol] | several | - | SLC25A1 | 14598172 Closed in the default model.
MAR06297 | isocitrate [mitochondria] + PEP [cytosol] -> isocitrate [cytosol] + PEP [mitochondria] | several | - | SLC25A1 | 14598172 Closed in the default model.
MAR06291 | H+ [cytosol] + isocitrate [cytosol] + malate [mitochondria] -> H+ [mitochondria] + isocitrate [mitochondria] + malate [cytosol] | several | - | SLC25A1 | 14598172 Closed in the default model.
Mitochondrial Carrier (Mc) Tcdb:2.A.29.7.2 | isocitrate [mitochondria] + malate [cytosol] -> isocitrate [cytosol] + malate [mitochondria] | several | - | SLC25A1 | 14598172, 16919238, 17173541, 18406340, 8132483 Closed in the default model.
MAR06986 | isocitrate [cytosol] <-> isocitrate [peroxisome] | several | - | - | -
Transport of Isocitrate | isocitrate [extracellular] <-> isocitrate [cytosol] | several | - | - | -
MAR03949 | malate [mitochondria] + OAA [cytosol] -> malate [cytosol] + OAA [mitochondria] | several | - | - | - Closed in the default model.
MAR04865 | malate [cytosol] + Pi [mitochondria] -> malate [mitochondria] + Pi [cytosol] | several | - | SLC25A10 | 14598172, 10585886, 4424886, 4441366, 5099217, 8329439 Closed in the default model.
MAR04855 | fumarate [cytosol] + malate [mitochondria] -> fumarate [mitochondria] + malate [cytosol] | several | - | SLC25A11 | 14598172, 17173541, 18406340, 10585886, 4424886, 4441366, 5099217, 8329439 Closed in the default model.
MAR04867 | malate [cytosol] + sulfate [mitochondria] -> malate [mitochondria] + sulfate [cytosol] | several | - | SLC25A10 | 14598172, 10585886, 4424886, 4441366, 5099217, 8329439 Closed in the default model.
MAR06295 | cis-aconitate [cytosol] + H+ [cytosol] + malate [mitochondria] -> cis-aconitate [mitochondria] + H+ [mitochondria] + malate [cytosol] | several | - | SLC25A1 | 14598172 Closed in the default model.
Mitochondrial Carrier (Mc) Tcdb:2.A.29.7.2 | cis-aconitate [mitochondria] + succinate [cytosol] -> cis-aconitate [cytosol] + succinate [mitochondria] | several | - | SLC25A1 | 14598172, 16919238, 17173541, 18406340, 8132483 Closed in the default model.
MAR06294 | cis-aconitate [cytosol] + H+ [cytosol] + succinate [mitochondria] -> cis-aconitate [mitochondria] + H+ [mitochondria] + succinate [cytosol] | several | - | SLC25A1 | 14598172 Closed in the default model.
Mitochondrial Carrier (Mc) Tcdb:2.A.29.7.2 | cis-aconitate [mitochondria] + malate [cytosol] -> cis-aconitate [cytosol] + malate [mitochondria] | several | - | SLC25A1 | 14598172, 16919238, 17173541, 18406340, 8132483 Closed in the default model.
MAR06296 | cis-aconitate [cytosol] + H+ [cytosol] + oxalate [mitochondria] -> cis-aconitate [mitochondria] + H+ [mitochondria] + oxalate [cytosol] | several | - | SLC25A1 | 14598172 Closed in the default model.
Mitochondrial Carrier (Mc) Tcdb:2.A.29.7.2 | cis-aconitate [mitochondria] + oxalate [cytosol] -> cis-aconitate [cytosol] + oxalate [mitochondria] | several | - | SLC25A1 | 14598172, 16919238, 17173541, 18406340, 8132483 Closed in the default model.
Transport of Cis-Aconitate, Extracellular | cis-aconitate [cytosol] + 3 Na+ [cytosol] -> 3 Na+ [extracellular] + cis-aconitate [extracellular] | several | - | - | - Closed in the default model.
MAR06531 | 2 chloride [extracellular] + oxalate [cytosol] -> 2 chloride [cytosol] + oxalate [extracellular] | several | - | SLC26A6 | -
MAR05990 | chloride [cytosol] + K+ [cytosol] -> chloride [extracellular] + K+ [extracellular] | several | - | SLC12A7 or SLC12A4 or SLC12A5 or SLC12A6 | 12739168, 8663127 Closed in the default model.
MAR04956 | 2 chloride [extracellular] + K+ [extracellular] + Na+ [extracellular] -> 2 chloride [cytosol] + K+ [cytosol] + Na+ [cytosol] | several | - | SLC12A2 or SLC12A1 | 12739168, 8640224 Closed in the default model.
Bicarbonate Transport (HCl/ (Hcl/NaHCO3 Exchange) | chloride [cytosol] + H+ [cytosol] + HCO3- [extracellular] + Na+ [extracellular] <-> chloride [extracellular] + H+ [extracellular] + HCO3- [cytosol] + Na+ [cytosol] | several | - | SLC4A8 or SLC4A10 | 14722772
MAR05454 | chloride [extracellular] + 2 Na+ [extracellular] + taurine [extracellular] -> chloride [cytosol] + 2 Na+ [cytosol] + taurine [cytosol] | several | - | SLC6A6 | 12719981 Closed in the default model.
Betaine Transport by Bgt | betaine [extracellular] + chloride [extracellular] + Na+ [extracellular] <-> betaine [cytosol] + chloride [cytosol] + Na+ [cytosol] | several | - | SLC6A12 | -
MAR08890 | betaine [cytosol] -> betaine [mitochondria] | several | - | - | - Closed in the default model.
2-Methylbutyrylglycine Transport, Extracellular | chloride [cytosol] + 3 Na+ [cytosol] + 2-methylbutyrylglycine [cytosol] -> chloride [extracellular] + 3 Na+ [extracellular] + 2-methylbutyrylglycine [extracellular] | several | - | SLC6A5 | 16899062, 2345678, 15817498, 12719981 Closed in the default model.
MAR05455 | chloride [extracellular] + glycine [extracellular] + 2 Na+ [extracellular] -> chloride [cytosol] + glycine [cytosol] + 2 Na+ [cytosol] | several | - | SLC6A9 or SLC6A14 | 12719981 Closed in the default model.
3-Methyl-Crotonyl-Glycine Transport, Extracellular | chloride [cytosol] + 3 Na+ [cytosol] + 3-methylcrotonoylglycine [cytosol] -> chloride [extracellular] + 3 Na+ [extracellular] + 3-methylcrotonoylglycine [extracellular] | several | - | SLC6A5 | 20649585, 12719981 Closed in the default model.
MAR05457 | chloride [extracellular] + glycine [extracellular] + 3 Na+ [extracellular] -> chloride [cytosol] + glycine [cytosol] + 3 Na+ [cytosol] | several | - | SLC6A5 | - Closed in the default model.
Isovalerylglycine Transport, Extracellular | chloride [cytosol] + 3 Na+ [cytosol] + isovalerylglycine [cytosol] <-> chloride [extracellular] + 3 Na+ [extracellular] + isovalerylglycine [extracellular] | several | - | SLC6A5 | 20649585, 12719981
MAR06058 | chloride [extracellular] -> chloride [cytosol] | several | - | SLC26A7 or SLC26A9 | 12811560 Closed in the default model.
CLCFTRtm | chloride [cytosol] -> chloride [mitochondria] | several | - | - | - Closed in the default model.
Chloride Hydroxide Mitochondrial Transport | hydroxide [cytosol] + chloride [mitochondria] -> chloride [cytosol] + hydroxide [mitochondria] | several | - | - | - Closed in the default model.
MAR08747 | 2 hydroxide [mitochondria] + thiamin-PP [cytosol] -> 2 hydroxide [cytosol] + thiamin-PP [mitochondria] | several | - | - | - Closed in the default model.
MAR06533 | 2 chloride [extracellular] + hydroxide [cytosol] -> 2 chloride [cytosol] + hydroxide [extracellular] | several | - | SLC26A6 | - Closed in the default model.
MAR07682 | 5-formyl-THF [cytosol] + hydroxide [extracellular] <-> 5-formyl-THF [extracellular] + hydroxide [cytosol] | several | - | SLC19A1 | 9602167
5-Formyltetrahydrofolate Transport via Anion Exchange | 5-formyl-THF [extracellular] + H2O [cytosol] -> 5-formyl-THF [cytosol] + H2O [extracellular] | several | - | SLC19A1 | 11375437, 14770311 Closed in the default model.
MAR07683 | 5-methyl-THF [cytosol] + hydroxide [extracellular] <-> 5-methyl-THF [extracellular] + hydroxide [cytosol] | several | - | SLC19A1 | 9602167
5-Methyltetrahydrofolate Transport via Anion Exchange | 5-methyl-THF [extracellular] + H2O [cytosol] -> 5-methyl-THF [cytosol] + H2O [extracellular] | several | - | SLC19A1 | 11375437, 14770311 Closed in the default model.
MAR03916 | 5-methyl-THF [cytosol] -> 5-methyl-THF [extracellular] | several | - | FOLR1 or FOLR3 | - Closed in the default model.
MAR07684 | folate [cytosol] + hydroxide [extracellular] <-> folate [extracellular] + hydroxide [cytosol] | several | - | SLC19A1 | 9602167
MAR05007 | folate [extracellular] -> folate [cytosol] | several | - | FOLR1 or FOLR3 or FOLR2 | 14739191, 14977409, 14998787, 16109384, 16171773, 16750224 Closed in the default model.
MAR05006 | folate [cytosol] -> folate [mitochondria] | several | - | - | 14739191, 14977409, 14998787, 16109384, 16171773, 16750224 Closed in the default model.
Folate Transport via Anion Antiport | folate [extracellular] + H2O [cytosol] <-> folate [cytosol] + H2O [extracellular] | several | 3.1.3.11 | SLC19A1 | 11375437, 14770311
Folate Transport by ABCa11 | ATP [cytosol] + folate [cytosol] + H2O [cytosol] -> ADP [cytosol] + folate [extracellular] + H+ [cytosol] + Pi [cytosol] | several | - | ABCB4 or ABCC2 or ABCC1 or ABCC5 or ABCG2 or ABCC11 or ABCC4 | - Closed in the default model.
Transport of Folate | folate [extracellular] + H+ [extracellular] -> folate [cytosol] + H+ [cytosol] | several | - | SLC46A1 | 19762432 Closed in the default model.
Folate Transport by Oat1 | AKG [cytosol] + folate [extracellular] + Na+ [extracellular] -> AKG [extracellular] + folate [cytosol] + Na+ [cytosol] | several | - | SLC22A6 | - Closed in the default model.
Transport of Glutarate, Extracellular, Antiport | AKG [extracellular] + Glutarate [cytosol] -> AKG [cytosol] + Glutarate [extracellular] | several | - | SLC22A8 | - Closed in the default model.
MAR07797 | AKG [cytosol] -> AKG [peroxisome] | several | - | - | - Closed in the default model.
Mitochondrial Carrier (Mc) Tcdb:2.A.29.7.2 | AKG [cytosol] + isocitrate [mitochondria] -> AKG [mitochondria] + isocitrate [cytosol] | several | - | SLC25A1 | 14598172, 16919238, 17173541, 18406340, 8132483 Closed in the default model.
Transport by Oat1/Oat3 into Extracellular Space | AKG [cytosol] + 5-hydroxytryptophol [extracellular] <-> 5-hydroxytryptophol [cytosol] + AKG [extracellular] | several | - | SLC22A8 or SLC22A6 | 14737013
Folate Transport by Oats | folate [extracellular] + sulfate [cytosol] -> folate [cytosol] + sulfate [extracellular] | several | - | SLC22A7 or SLC22A8 or SLC22A11 | - Closed in the default model.
MAR01914 | HCO3- [cytosol] + sulfate [extracellular] -> HCO3- [extracellular] + sulfate [cytosol] | several | - | SLC26A3 or SLC26A8 or SLC26A1 or SLC26A7 or SLC26A2 or SLC26A9 or SLC26A11 | 12759755 Closed in the default model.

Subsystem: Transport reactions